Aliivibrio_sp_S50_bc45_testmultiplegenomes (TheMEMOLab/SalmonMicrobialGenomeAtlas_SMGA): Cholesterol metabolism
Organism: an organism or community that the file does not name
5 reactions and 5 genes.

1. Dimethylallyltranstransferase, EC 2.5.1.1
   Dimethylallyl diphosphate + Isopentenyl diphosphate => Geranyl diphosphate + Diphosphate  (cytosol)
   Genes: Aliivibrio_sp._S50_bc45__testmultiplegenomes.RAST.CDS.1255

2. Geranyltranstransferase, EC 2.5.1.10
   Geranyl diphosphate + Isopentenyl diphosphate => Farnesyl diphosphate + Diphosphate  (cytosol)
   Genes: Aliivibrio_sp._S50_bc45__testmultiplegenomes.RAST.CDS.1255

3. Farnesyltranstransferase (Trans, Trans, Cis-Geranylgeranyl Diphosphate-Generating), EC 2.5.1.-
   Farnesyl diphosphate + Isopentenyl diphosphate => Diphosphate + trans,trans,cis-Geranylgeranyl diphosphate  (cytosol)
   Genes: Aliivibrio_sp._S50_bc45__testmultiplegenomes.RAST.CDS.2679

4. Octaprenyl pyrophosphate synthase, EC 2.5.1.90
   Farnesyl diphosphate + 5 Isopentenyl diphosphate => all-trans-Octaprenyl diphosphate + 5 Diphosphate  (cytosol)
   Genes: Aliivibrio_sp._S50_bc45__testmultiplegenomes.RAST.CDS.797

5. (R)-Mevalonate:NADP+ Oxidoreductase (Coa Acylating)
   CoA + (R)-mevalonate + 2 NADP+ <=> 2 H+ + Hydroxymethylglutaryl-CoA + 2 NADPH  (cytosol)
   Genes: Aliivibrio_sp._S50_bc45__testmultiplegenomes.RAST.CDS.3348 or Aliivibrio_sp._S50_bc45__testmultiplegenomes.RAST.CDS.3347

Genes: Aliivibrio_sp._S50_bc45__testmultiplegenomes.RAST.CDS.1255, Aliivibrio_sp._S50_bc45__testmultiplegenomes.RAST.CDS.2679, Aliivibrio_sp._S50_bc45__testmultiplegenomes.RAST.CDS.797, Aliivibrio_sp._S50_bc45__testmultiplegenomes.RAST.CDS.3348, Aliivibrio_sp._S50_bc45__testmultiplegenomes.RAST.CDS.3347